CoA synthesis in Salmonella enterica subsp enterica serovar Enteritidis str CVM 56 3991
Subsystem of AGORA2 Salmonella enterica subsp enterica serovar Enteritidis str CVM 56 3991, a genome-scale metabolic model of Salmonella enterica subsp enterica serovar Enteritidis str CVM 56 3991, version 2.01. It holds 12 reactions and 11 genes.

reaction | equation | compartment | EC | gene rule | PMID
MOHMT: 3-methyl-2-oxobutanoate hydroxymethyltransferase | 3-methyl-2-oxobutanoate + H2O + 5,10-Methylenetetrahydrofolate -> 2-Dehydropantoate + 5,6,7,8-Tetrahydrofolate | cytosol | 2.1.2.11 | 925128.3.997.peg | -
DPR: 2-dehydropantoate 2-reductase | 2-Dehydropantoate + H+ + NADPH -> NADP+ + (R)-Pantoate | cytosol | 1.1.1.169 | 925128.3.2149.peg or 925128.3.3991.peg | -
PANTS: pantothenate synthase | beta-alanine + ATP + (R)-Pantoate -> AMP + H+ + (R)-Pantothenate + Diphosphate | cytosol | 6.3.2.1 | 925128.3.996.peg | -
PNTK: Pantothenate Kinase | ATP + (R)-Pantothenate -> D-4-Phosphopantothenate + ADP + H+ | cytosol | 2.7.1.33 | 925128.3.4740_7.peg | -
PPNCL3: Phosphopantothenate-Cysteine Ligase | D-4-Phosphopantothenate + ATP + L-cysteine -> N-((R)-4-Phosphopantothenoyl)-L-cysteine + AMP + H+ + Diphosphate | cytosol | 6.3.2.-, 6.3.2.5 | SEEE3991_RS27700 | -
PPCDC: Phosphopantothenoylcysteine Decarboxylase | N-((R)-4-Phosphopantothenoyl)-L-cysteine + H+ -> CO2 + Pantetheine 4-phosphate | cytosol | 4.1.1.36 | 925128.3.776.peg | -
PTPAT: Phosphopantetheine Adenylyltransferase (Ec 2.7.7.3) | ATP + H+ + Pantetheine 4-phosphate -> Dephospho-CoA + Diphosphate | cytosol | - | 925128.3.771_15.peg | -
DPCOAK: Dephospho Coenzyme A Kinase | ATP + Dephospho-CoA -> ADP + CoA + H+ | cytosol | 2.7.1.24 | 925128.3.949_12.peg | -
r0578: ATP:Pantothenate 4-Phosphotransferase | ATP + pantetheine <-> ADP + H+ + Pantetheine 4-phosphate | cytosol | 2.7.1.33 | 925128.3.4740_7.peg | -
r0671: (R)-4-Phosphopantothenate:L-Cysteine Ligase Ec:6.3.2.5 | D-4-Phosphopantothenate + CTP + L-cysteine -> N-((R)-4-Phosphopantothenoyl)-L-cysteine + CMP + H+ + Diphosphate | cytosol | 6.3.2.5 | 925128.3.776.peg | -
ACPS1: acyl-carrier protein synthase | apoprotein + CoA -> acyl carrier protein + H+ + adenosine 3,5-bismonophosphate(4-) | cytosol | 2.7.8.7 | SEEE3991_RS42500 | -
ACPpds: [acyl-carrier-protein] phosphodiesterase | acyl carrier protein + H2O -> apoprotein + H+ + Pantetheine 4-phosphate | cytosol | 3.1.4.14 | SEEE3991_RS33840 | -

Genes: SEEE3991_RS42500, SEEE3991_RS33840, 925128.3.949_12.peg, 925128.3.2149.peg, 925128.3.3991.peg, 925128.3.997.peg, 925128.3.996.peg, 925128.3.4740_7.peg, 925128.3.776.peg, SEEE3991_RS27700, 925128.3.771_15.peg